# Cardiolipin Biosynthesis CL(i-13:0/14:0/a-15:0/17:0) (PW233188)

Organism: Homo sapiens
Category: Metabolic

## Summary
Cardiolipin (CL) is an important component of the inner mitochondrial membrane where it constitutes about 20% of the total lipid composition. It is essential for the optimal function of numerous enzymes that are involved in mitochondrial energy metabolism (Wikipedia). Cardiolipin biosynthesis occurs mainly in the mitochondria, but there also exists an alternative synthesis route for CDP-diacylglycerol that takes place in the endoplasmic reticulum. This second route may supplement this pathway. All membrane-localized enzymes are coloured dark green in the image. First, dihydroxyacetone phosphate (or glycerone phosphate) from glycolysis is used by the cytosolic enzyme glycerol-3-phosphate dehydrogenase [NAD(+)] to synthesize sn-glycerol 3-phosphate. Second, the mitochondrial outer membrane enzyme glycerol-3-phosphate acyltransferase esterifies an acyl-group to the sn-1 position of sn-glycerol 3-phosphate to form 1-acyl-sn-glycerol 3-phosphate (lysophosphatidic acid or LPA). Third, the enzyme 1-acyl-sn-glycerol-3-phosphate acyltransferase converts LPA into phosphatidic acid (PA or 1,2-diacyl-sn-glycerol 3-phosphate) by esterifying an acyl-group to the sn-2 position of the glycerol backbone. PA is then transferred to the inner mitochondrial membrane to continue cardiolipin synthesis. Fourth, magnesium-dependent phosphatidate cytidylyltransferase catalyzes the conversion of PA into CDP-diacylglycerol. Fifth, CDP-diacylglycerol--glycerol-3-phosphate 3-phosphatidyltransferase synthesizes phosphatidylglycerophosphate (PGP). Sixth, phosphatidylglycerophosphatase and protein-tyrosine phosphatase dephosphorylates PGP to form phosphatidylglycerol (PG). Last, cardiolipin synthase catalyzes the synthesis of cardiolipin by transferring a phosphatidyl group from a second CDP-diacylglycerol to PG. It requires a divalent metal cation cofactor.

## Reactions among these elements
1. Dihydroxyacetone phosphate + NADH => Glycerol 3-phosphate + NAD; catalysed by Glycerol-3-phosphate dehydrogenase [NAD(+)], cytoplasmic (GPD1)
2. Isotridecanoyl-CoA + Glycerol 3-phosphate => Coenzyme A + LysoPA(i-13:0/0:0); catalysed by Glycerol-3-phosphate acyltransferase (GPAM)

## Proteins
Glycerol-3-phosphate dehydrogenase [NAD(+)], cytoplasmic (GPD1, P21695); 1-Acyl-sn-glycerol-3-phosphate acyltransferase epsilon (AGPAT5, Q9NUQ2); Phosphatidate cytidylyltransferase 2 (CDS2, O95674); CDP-diacylglycerol--glycerol-3-phosphate 3-phosphatidyltransferase, mitochondrial (PGS1, Q32NB8); Phosphatidylglycerophosphatase and protein-tyrosine phosphatase 1 (PTPMT1, Q8WUK0); Cardiolipin synthase (CRLS1, Q9UJA2); Glycerol-3-phosphate acyltransferase

## Genes in the diagram
GPAM

## Metabolites
Coenzyme A; Cytidine monophosphate; Cytidine triphosphate; Dihydroxyacetone phosphate; Glycerol 3-phosphate; Hydrogen Ion; Isotridecanoyl-CoA; LysoPA(i-13:0/0:0); NAD; NADH; PG(16:0/16:0); Phosphate; Pyrophosphate; Tetradecanoyl-CoA ; Water

## References
PMID 16678169, PMID 21173190, PMID 22409430, PMID 16460752